One subsystem of 1798.4 (emmamglass/ProbioticsAndWomensHealth), a genome-scale metabolic model of Mycobacterium triviale: 15 reactions and 27 genes.
The model file names no subsystems; reactions are grouped by the subsystem or pathway that their identifiers have in BiGG, VMH, KEGG or MetaCyc, so a group may be only a fragment of its pathway.
The model names genes by KEGG entries, such as adg:Adeg_0381. These are probably homologs, not this organism's own genes.

- (R)-S-Lactoylglutathione + H2O <=> GSH + D-Lactate + H+ in the cytosol. Glyoxalase Ii (EC 3.1.2.6), encoded by adg:Adeg_0381 or capr:EQM14_09580 or mkr:MKOR_11250 or ecan:CWI88_17865 or nno:NONO_c22870 or awo:Awo_c23180.
- (R)-S-Lactoylglutathione <=> 2-Oxopropanal + GSH in the cytosol. (R)-S-Lactoylglutathione methylglyoxal-lyase (isomerizing) (EC 4.4.1.5), encoded by pbv:AR543_15835 or rtn:A6122_0786 or ssyi:EKG83_32570.
- H2O + 2-Oxopropanal => H+ + D-Lactate in the cytosol. (R)-Lactate Hydro-Lyase (EC 4.2.1.130), encoded by amyc:CU254_23335.
- H2O + Acetylphosphate => Phosphate + Acetate + H+ in the cytosol. Acylphosphatase (EC 3.6.1.7), encoded by mthn:4412656_01589.
- Ferricytochrome b1 + H2O + Pyruvate <=> Ferrocytochrome b1 + CO2 + Acetate + 2 H+ in the cytosol. Pyruvate:Ubiquinone Oxidoreductase (EC 1.2.5.1), encoded by mjd:JDM601_2796 or mkr:MKOR_20710.
- ATP + Acetate => Acetyl adenylate + PPi in the cytosol. ATP:acetate adenylyltransferase (EC 6.2.1.1), encoded by mkr:MKOR_34640 or mam:Mesau_03092 or thb:N186_05780.
- CoA + Acetyl adenylate <=> AMP + Acetyl-CoA + H+ in the cytosol. Acetyl Adenylate:Coa Acetyltransferase (EC 6.2.1.1), encoded by mkr:MKOR_34640 or mam:Mesau_03092 or thb:N186_05780.
- H2O + Acetyl-CoA + Glyoxalate => CoA + H+ + L-Malate in the cytosol. Malate Synthase (EC 2.3.3.9, 4.1.3.2), encoded by mkr:MKOR_08090.
- L-Malate + NAD <=> NADH + CO2 + Pyruvate in the cytosol. 'malic' enzyme (EC 1.1.1.38, 1.1.1.39), encoded by afo:Afer_1947 or mkr:MKOR_00980.
- NTP + Pyruvate <=> NDP + Phosphoenolpyruvate + H+ in the cytosol. NTP:pyruvate O2-phosphotransferase (EC 2.7.1.40), encoded by mpa:MAP_1310.
- H2O + CO2 + Phosphoenolpyruvate <=> Phosphate + Oxaloacetate + H+ in the cytosol. Phosphoenolpyruvate Carboxylase (EC 4.1.1.31), encoded by mkr:MKOR_10440.
- FAD + L-Malate <=> Oxaloacetate + FADH2 in the cytosol. (S)-Malate:(acceptor) oxidoreductase (EC 1.1.5.4), encoded by acti:UA75_05545 or mkr:MKOR_16310.
- 2 Cytochrome c3+ + L-Lactate <=> Pyruvate + 2 H+ + 2 Cytochrome c2+ in the cytosol. L-Lactate Dehydrogenase (Ferricytochrome) (EC 1.1.2.3), encoded by mkr:MKOR_22770 or mkr:MKOR_07850.
- H2O + Acetyl-CoA => CoA + Acetate + H+ in the cytosol. Acetyl-CoA hydrolase (EC 3.1.2.1), encoded by rle:pRL90030.
- L-Lactate + O2 => H2O + CO2 + Acetate in the cytosol. (S)-Lactate:oxygen 2-oxidoreductase(decarboxylating) (EC 1.13.12.4), encoded by mjd:JDM601_2615.

Genes: adg:Adeg_0381, capr:EQM14_09580, mkr:MKOR_11250, ecan:CWI88_17865, nno:NONO_c22870, awo:Awo_c23180, mjd:JDM601_2796, mkr:MKOR_20710, mkr:MKOR_34640, mam:Mesau_03092, thb:N186_05780, afo:Afer_1947, mkr:MKOR_00980, mpa:MAP_1310, mkr:MKOR_08090, acti:UA75_05545, mkr:MKOR_16310, mthn:4412656_01589, pbv:AR543_15835, rtn:A6122_0786, ssyi:EKG83_32570, mkr:MKOR_10440, amyc:CU254_23335, rle:pRL90030, mjd:JDM601_2615, mkr:MKOR_22770, mkr:MKOR_07850

Subsystem: Pyruvate metabolism